One subsystem of Published model iBT721_fixed, a genome-scale metabolic model of Lactiplantibacillus plantarum WCFS1: 1 reaction and 8 genes.
The model file names no subsystems; reactions are grouped by the subsystem or pathway that their identifiers have in BiGG, VMH, KEGG or MetaCyc, so a group may be only a fragment of its pathway.

- alpha-D-Ribose 5-phosphate + Uracil → H2O + Pseudouridine 5'-phosphate in the cytosol. pseudouridylate synthase, encoded by lp_1781 or lp_2653 or lp_1076 or lp_1888 or lp_0963 or lp_1319 or lp_2032 or lp_2221.

Subsystem: Translation